Cardiolipin Biosynthesis CL(i-16:0/a-17:0/a-17:0/23:0) (PW578727)

Organism: Bos taurus
Category: Metabolic
Propagated by homology from PW375056

Summary:
Cardiolipin (CL) is an important component of the inner mitochondrial membrane where it constitutes about 20% of the total lipid composition. It is essential for the optimal function of numerous enzymes that are involved in mitochondrial energy metabolism (Wikipedia). Cardiolipin biosynthesis occurs mainly in the mitochondria, but there also exists an alternative synthesis route for CDP-diacylglycerol that takes place in the endoplasmic reticulum. This second route may supplement this pathway. All membrane-localized enzymes are coloured dark green in the image. First, dihydroxyacetone phosphate (or glycerone phosphate) from glycolysis is used by the cytosolic enzyme glycerol-3-phosphate dehydrogenase [NAD(+)] to synthesize sn-glycerol 3-phosphate. Second, the mitochondrial outer membrane enzyme glycerol-3-phosphate acyltransferase esterifies an acyl-group to the sn-1 position of sn-glycerol 3-phosphate to form 1-acyl-sn-glycerol 3-phosphate (lysophosphatidic acid or LPA). Third, the enzyme 1-acyl-sn-glycerol-3-phosphate acyltransferase converts LPA into phosphatidic acid (PA or 1,2-diacyl-sn-glycerol 3-phosphate) by esterifying an acyl-group to the sn-2 position of the glycerol backbone. PA is then transferred to the inner mitochondrial membrane to continue cardiolipin synthesis. Fourth, magnesium-dependent phosphatidate cytidylyltransferase catalyzes the conversion of PA into CDP-diacylglycerol. Fifth, CDP-diacylglycerol--glycerol-3-phosphate 3-phosphatidyltransferase synthesizes phosphatidylglycerophosphate (PGP). Sixth, phosphatidylglycerophosphatase and protein-tyrosine phosphatase dephosphorylates PGP to form phosphatidylglycerol (PG). Last, cardiolipin synthase catalyzes the synthesis of cardiolipin by transferring a phosphatidyl group from a second CDP-diacylglycerol to PG. It requires a divalent metal cation cofactor.

Reactions among these elements:
1. Dihydroxyacetone phosphate + NADH => Glycerol 3-phosphate + NAD; enzyme: Glycerol-3-phosphate dehydrogenase [NAD(+)], cytoplasmic (GPD1)

Proteins:
Glycerol-3-phosphate dehydrogenase [NAD(+)], cytoplasmic (GPD1, Q5EA88); Glycerol-3-phosphate dehydrogenase [NAD(+)], cytoplasmic (GPD1, Q2HJE6); Phosphatidate cytidylyltransferase 2 (CDS2, A0JNC1); CDP-diacylglycerol--glycerol-3-phosphate 3-phosphatidyltransferase, mitochondrial (PGS1, Q2KJ28); Glycerol-3-phosphate acyltransferase; 1-Acyl-sn-glycerol-3-phosphate acyltransferase epsilon; Phosphatidylglycerophosphatase and protein-tyrosine phosphatase 1; Cardiolipin synthase

Genes in the diagram:
GPAM, AGPAT4, PTPMT1, CRLS1

Metabolites:
Anteisoheptadecanoyl-CoA; CDP-DG(i-16:0/a-17:0); Coenzyme A; Cytidine monophosphate; Cytidine triphosphate; Dihydroxyacetone phosphate; Glycerol 3-phosphate; Hydrogen Ion; Isohexadecanoyl-CoA; NAD; NADH; PG(16:0/16:0); Phosphate; Pyrophosphate; Water